One subsystem of EMBL GEMs Brevibacterium casei S18, a genome-scale metabolic model of Brevibacterium casei S18: 6 reactions and 8 genes.
The model file names no subsystems; reactions are grouped by the subsystem or pathway that their identifiers have in BiGG, VMH, KEGG or MetaCyc, so a group may be only a fragment of its pathway.

reaction | equation | compartment | EC | gene rule | PMID
Acetyl-CoA synthetase | Acetate + ATP + CoA -> Acetyl-CoA + AMP + Diphosphate | cytosol | 6.2.1.1 | WP_009378703.1 or WP_009380817.1 or WP_040341663.1 | -
(S)-Malate:(acceptor) oxidoreductase | FAD + L-Malate -> FADH2 + Oxaloacetate | cytosol | 1.1.5.4 | mqo [WP_009378021_1] | -
D-Lactaldehyde NAD+ oxidoreductase (glutathione-formylating) | Reduced glutathione + D-Lactaldehyde + NAD+ <-> H+ + (R)-S-Lactoylglutathione + NADH | cytosol | - | WP_009380110.1 | -
Pyruvate decarboxylase | H+ + Pyruvate -> Acetaldehyde + CO2 | cytosol | 4.1.1.1 | I6G93_RS03130 [WP_009375379_1] | -
Alcohol dehydrogenase  reverse rxn  acetaldehyde   ethanol | Acetaldehyde + H+ + NADH -> Ethanol + NAD+ | cytosol | 1.1.1.71 | WP_009374721.1 or WP_040342060.1 | -
Alcohol dehydrogenase (ethanol) | Ethanol + NAD+ <-> Acetaldehyde + H+ + NADH | cytosol | 1.1.1.71 | WP_009374721.1 or WP_040342060.1 | -

Subsystem: Pyruvate metabolism